One subsystem of gimme_output (diCenzo-GC/Tn-Core), a genome-scale metabolic model of an organism or community that the file does not name: 18 reactions and 30 genes.
The model file names no subsystems; reactions are grouped by the subsystem or pathway that their identifiers have in BiGG, VMH, KEGG or MetaCyc, so a group may be only a fragment of its pathway.

- deoxyribose-1-phosphate ⇌ deoxyribose-5-phosphate in the cytosol. 2-Deoxy-D-ribose 1-phosphate 1,5-phosphomutase (EC 5.4.2.7), encoded by smc04119. PROTEIN_ASSOCIATION:deoB;KEGG_RID:R02749;PROTEIN_CLASS:5.4.2.7
- deoxyribose-5-phosphate → Acetaldehyde + Glyceraldehyde3-phosphate in the cytosol. 2-Deoxy-D-ribose-5-phosphate acetaldehyde-lyase (EC 4.1.2.4), encoded by smc02333 or smb21300. PROTEIN_ASSOCIATION:(smc02333 or deoC);KEGG_RID:R01066;PROTEIN_CLASS:4.1.2.4 Closed in the default model.
- Glyceraldehyde3-phosphate + Sedoheptulose7-phosphate ⇌ D-Xylulose5-phosphate + ribose-5-phosphate in the cytosol. Sedoheptulose-7-phosphate:D-glyceraldehyde-3-phosphate (EC 2.2.1.1), encoded by (smc03978 or smb20200 or smc02342) or smc00269 or smc00270. PROTEIN_ASSOCIATION:((tkt2 or cbbT or tkt1) or smc00269 or smc00270);KEGG_RID:R01641;PROTEIN_CLASS:2.2.1.1
- ATP + ribose-5-phosphate ⇌ AMP + PRPP in the cytosol. ATP:D-ribose-5-phosphate pyrophosphotransferase (EC 2.7.6.1), encoded by smc02686. PROTEIN_ASSOCIATION:prsA;KEGG_RID:R01049;PROTEIN_CLASS:2.7.6.1
- ribose-5-phosphate ⇌ D-Ribulose5-phosphate in the cytosol. D-Ribose-5-phosphate ketol-isomerase (EC 5.3.1.6), encoded by (smc01613 or smb20371) or smc00152. PROTEIN_ASSOCIATION:((rpiB or smb20371) or rpiA);KEGG_RID:R01056;PROTEIN_CLASS:5.3.1.6
- D-Ribulose5-phosphate ⇌ D-Xylulose5-phosphate in the cytosol. D-Ribulose-5-phosphate 3-epimerase (EC 5.1.3.1), encoded by smc00511 or smb20195. PROTEIN_ASSOCIATION:(rpe or ppe);KEGG_RID:R01529;PROTEIN_CLASS:5.1.3.1
- H+ + D-Xylulose5-phosphate + Phosphate → Acetylphosphate + H2O + Glyceraldehyde3-phosphate in the cytosol. D-Xylulose 5-phosphate D-glyceraldehyde-3-phosphate-lyase (EC 4.1.2.22, 4.1.2.9), encoded by sma1084 or smc04146. PROTEIN_ASSOCIATION:(sma1084 or smc04146);KEGG_RID:R01621;PROTEIN_CLASS:4.1.2.9 Closed in the default model.
- Glyceraldehyde3-phosphate + Sedoheptulose7-phosphate ⇌ D-fructose-6-phosphate + D-Erythrose4-phosphate in the cytosol. Sedoheptulose-7-phosphate:D-glyceraldehyde-3-phosphate (EC 2.2.1.2), encoded by smc02495. PROTEIN_ASSOCIATION:smc02495;KEGG_RID:R08575;PROTEIN_CLASS:2.2.1.2
- 2-Keto-3-deoxy-6-phosphogluconate ⇌ Glyceraldehyde3-phosphate + Pyruvate in the cytosol. 2-dehydro-3-deoxy-D-gluconate-6-phosphate (EC 4.1.2.-, 4.1.2.14), encoded by smc02043 or smc03153. PROTEIN_ASSOCIATION:(eda1 or eda2);KEGG_RID:R05605;PROTEIN_CLASS:4.1.2.14
- Ribose 1-phosphate ⇌ ribose-5-phosphate in the cytosol. D-Ribose 1,5-phosphomutase (EC 5.4.2.2, 5.4.2.7), encoded by smc04119. PROTEIN_ASSOCIATION:deoB;KEGG_RID:R01057;PROTEIN_CLASS:5.4.2.7
- NADP + beta-D-Glucose 6-phosphate ⇌ H+ + NADPH + 6-phospho-D-glucono-1-5-lactone in the cytosol. beta-D-Glucose-6-phosphate:NADP+ 1-oxoreductase (EC 1.1.1.49), encoded by smc03070. PROTEIN_ASSOCIATION:zwf;KEGG_RID:R02736;PROTEIN_CLASS:1.1.1.49
- H2O + 6-phospho-D-glucono-1-5-lactone → H+ + 6-Phospho-D-gluconate in the cytosol. 6-Phospho-D-glucono-1,5-lactone lactonohydrolase (EC 3.1.1.31), encoded by smc03069. PROTEIN_ASSOCIATION:pgl;KEGG_RID:R02035;PROTEIN_CLASS:3.1.1.31
- 6-Phospho-D-gluconate → H2O + 2-Keto-3-deoxy-6-phosphogluconate in the cytosol. 6-Phospho-D-gluconate hydro-lyase (EC 4.2.1.12), encoded by smc03068 or sma0235. PROTEIN_ASSOCIATION:(edd or sma0235);KEGG_RID:R02036;PROTEIN_CLASS:4.2.1.12
- NADP + 6-Phospho-D-gluconate → CO2 + NADPH + D-Ribulose5-phosphate in the cytosol. 6-Phospho-D-gluconate:NADP+ 2-oxidoreductase (decarboxylating) (EC 1.1.1.351, 1.1.1.44), encoded by smc04262. PROTEIN_ASSOCIATION:gnd;KEGG_RID:R01528;PROTEIN_CLASS:1.1.1.44 Closed in the default model.
- ATP + D-Ribose → ADP + ribose-5-phosphate in the cytosol. ATP:D-ribose 5-phosphotransferase (EC 2.7.1.15), encoded by smc01103. PROTEIN_ASSOCIATION:rbsK;KEGG_RID:R01051;PROTEIN_CLASS:2.7.1.15 Closed in the default model.
- GLCN → H2O + 2-keto-3-deoxygluconate in the cytosol. D-gluconate hydro-lyase (EC 4.2.1.140, 4.2.1.39), encoded by sma0064 or smb20510. PROTEIN_ASSOCIATION:(sma0064 or dgoA);KEGG_RID:R01538;PROTEIN_CLASS:4.2.1.39 Closed in the default model.
- ATP + 2-keto-3-deoxygluconate → ADP + 2-Keto-3-deoxy-6-phosphogluconate in the cytosol. ATP:2-dehydro-3-deoxy-D-gluconate 6-phosphotransferase (EC 2.7.1.178, 2.7.1.45), encoded by smc01531. PROTEIN_ASSOCIATION:kdgK;KEGG_RID:R01541;PROTEIN_CLASS:2.7.1.45 Closed in the default model.
- ATP + GLCN → ADP + 6-Phospho-D-gluconate in the cytosol. ATP:D-Gluconate 6-phosphotransferase (EC 2.7.1.12), encoded by smb21119 or smb21355. PROTEIN_ASSOCIATION:(gntK or smb21355);KEGG_RID:R01737;PROTEIN_CLASS:2.7.1.12 Closed in the default model.

Genes: smc03978, smb20200, smc02342, smc00269, smc00270, smc02495, smc00511, smb20195, smc04119, smc03070, smc03068, sma0235, smc01103, smc02043, smc03153, smc01531, sma0064, smb20510, sma1084, smc04146, smc02686, smc01613, smb20371, smc00152, smc02333, smb21300, smc04262, smb21119, smb21355, smc03069

Subsystem: Pentose phosphate pathway